KBase model GCF_001887595.1, a genome-scale metabolic model of Luteibacter rhizovicinus DSM 16549: subsystems with one or two reactions
The model file names no subsystems; reactions are grouped by the subsystem or pathway that their identifiers have in BiGG, VMH, KEGG or MetaCyc, so a group may be only a fragment of its pathway.

Biosynthesis of siderophore group nonribosomal peptides
1. Isochorismate pyruvate-hydrolase, EC 3.3.2.1
   H2O + Isochorismate → Pyruvate + 2,3-Dihydroxy-2,3-dihydrobenzoate  (cytosol)
   Genes: BJI69_RS17765

glycerol-3-phosphate to cytochrome bo oxidase electron transfer
1. sn-glycerol 3-phosphate:ubiquinone-8 oxidoreductase, EC 1.1.5.3, 1.1.99.5
   Glycerol-3-phosphate + Ubiquinone-8 → Glycerone-phosphate + Ubiquinol-8  (cytosol)
   Genes: BJI69_RS10165
2. anaerobic glycerol-3-phosphate dehydrogenase, EC 1.1.5.3, 1.1.99.5
   Glycerol-3-phosphate + 2-Demethylmenaquinone 8 → Glycerone-phosphate + 2-Demethylmenaquinol 8  (cytosol)
   Genes: BJI69_RS10165

superpathway of (Kdo)2-lipid A biosynthesis
1. D-arabinose-5-phosphate aldose-ketose-isomerase, EC 5.3.1.13
   D-Arabinose5-phosphate ⇌ D-Ribulose5-phosphate  (cytosol)
   Genes: BJI69_RS11705

(aminomethyl)phosphonate degradation
1. diphosphate phosphohydrolase, EC 3.6.1.1
   H2O + PPi → 2 Phosphate + H+  (cytosol)
   Genes: BJI69_RS10030

Methionine Metabolism
1. L-Serine hydro-lyase (adding homocysteine), EC 4.2.1.22
   L-Serine + Homocysteine ⇌ H2O + Cystathionine  (cytosol)
   Genes: BJI69_RS11350

Cysteine Metabolism
1. O3-acetyl-L-serine:thiosulfate 2-amino-2-carboxyethyltransferase (reducing, L-cysteine-forming), EC 2.5.1.47, 2.5.1.49
   H2S2O3 + O-Acetyl-L-serine + trdrd → Acetate + H+ + Sulfite + L-Cysteine + trdox  (cytosol)
   Genes: BJI69_RS02580 and BJI69_RS09705

Ascorbate and aldarate metabolism
1. L-Arabinono-1,4-lactone lactonohydrolase, EC 3.1.1.15
   H2O + L-Arabinono-1,4-lactone → H+ + L-Arabinonate  (cytosol)
   Genes: BJI69_RS09315

Taurine and hypotaurine metabolism
1. ATP:acetate phosphotransferase, EC 2.7.2.1, 2.7.2.15
   ATP + Acetate ⇌ ADP + Acetylphosphate  (cytosol)
   Genes: BJI69_RS20300

Amino acids and related molecules
1. D-O-Phosphoserine phosphohydrolase, EC 3.1.3.3
   H2O + D-O-Phosphoserine → Phosphate + D-Serine  (cytosol)
   Genes: BJI69_RS10730

Polycyclic aromatic hydrocarbon degradation
1. 1-hydroxy-2-naphthoate,NADH:oxygen oxidoreductase (2-hydroxylating, decarboxylating), EC 1.14.13.1, 1.14.13.135
   NADH + O2 + 2 H+ + 1-Hydroxy-2-naphthoate → H2O + NAD + CO2 + 1,2-Naphthalenediol  (cytosol)
   Genes: BJI69_RS08320 and BJI69_RS21085

Transport, Vacuolar
1. H2Ot5
   H2O [cytosol] → H2O [extracellular space]

Purine and Pyrimidine Biosynthesis
1. dihydroorotic acid (menaquinone-8), EC 1.3.3.1
   S-Dihydroorotate + Menaquinone 8 → Orotate + Menaquinol 8  (cytosol)
   Genes: BJI69_RS01275

Butanoate metabolism
1. (R)-3-((R)-3-Hydroxybutanoyloxy)-butanoate hydroxybutanoylhydrolase, EC 3.1.1.22
   H2O + (R)-3-((R)-3-Hydroxybutanoyloxy)butanoate ⇌ H+ + 2 (R)-3-Hydroxybutanoate  (cytosol)
   Genes: BJI69_RS15815
2. Acetoacetate:CoA ligase (AMP-forming), EC 6.2.1.16
   ATP + CoA + Acetoacetate → PPi + AMP + H+ + Acetoacetyl-CoA  (cytosol)
   Genes: BJI69_RS09065 or (BJI69_RS19535 and BJI69_RS09065 and BJI69_RS14110)

Cyanoamino acid metabolism
1. (5-Glutamyl)-peptide:amino-acid 5-glutamyltransferase, EC 2.3.2.2
   L-Glutamate + L-3-Cyanoalanine ⇌ H2O + gamma-Glutamyl-beta-cyanoalanine  (cytosol)
   Genes: BJI69_RS02140

Transport, Outer Membrane Porin
1. NMN permease
   Nicotinamide ribonucleotide [extracellular space] ⇌ Nicotinamide ribonucleotide [cytosol]
   Genes: BJI69_RS04710
2. Potassium uptake, EC 1.A.1.-.-
   K+ [extracellular space] ⇌ K+ [cytosol]
   Genes: BJI69_RS15880 and BJI69_RS17450

glycerol degradation I
1. glycerol transport in/out via diffusion reversible
   Glycerol [cytosol] ⇌ Glycerol [extracellular space]
   Genes: BJI69_RS10170

Teichoic acid biosynthesis
1. trans-hexaprenyltranstransferase, EC 2.5.1.-, 2.5.1.30
   Isopentenyldiphosphate + all-trans-Hexaprenyl diphosphate → PPi + H+ + all-trans-Heptaprenyl diphosphate  (cytosol)
   Genes: BJI69_RS03610

superpathway of phospholipid biosynthesis I (bacteria)
1. acyl-CoA:sn-glycerol-3-phosphate 1-O-acyltransferase, EC 2.3.1.15
   Glycerol-3-phosphate + strcoa → CoA + 1-octadecanoyl-sn-glycerol 3-phosphate  (cytosol)
   Genes: BJI69_RS05515

Peptidoglycan Metabolism
1. Undecaprenyl-diphospho-N-acetylmuramoyl-(N-acetylglucosamine)-, EC 6.3.1.2
   ATP + NH3 + Undecaprenyl-diphospho-N-acetylmuramoyl-(N-acetylglucosamine)-L-alanyl-D-glutamyl-L-lysyl-D-alanyl-D-alanine → ADP + Phosphate + H+ + Undecaprenyl-diphospho-N-acetylmuramoyl-(N-acetylglucosamine)-L-alanyl-D-glutaminyl-L-lysyl-D-alanyl-D-alanine  (cytosol)
   Genes: BJI69_RS06610

Transport, periplasmatic
1. Uridine permease
   H+ [extracellular space] + Uridine [extracellular space] ⇌ H+ [cytosol] + Uridine [cytosol]
   Genes: BJI69_RS17925

superoxide radicals degradation
1. Superoxide:superoxide oxidoreductase, EC 1.15.1.1
   2 H+ + 2 O2- → O2 + H2O2  (cytosol)
   Genes: BJI69_RS13245 or BJI69_RS20560

superpathway of chorismate metabolism
1. GTP 7,8-8,9-dihydrolase, EC 3.5.4.16
   H2O + GTP → Formate + H+ + 7,8-Dihydroneopterin 3'-triphosphate  (cytosol)
   Genes: BJI69_RS09730 or BJI69_RS00735
2. 1,4-dihydroxy-2-naphthoate octaprenyltransferase, EC 2.5.1.74
   1-4-Dihydroxy-2-naphthoate + Farnesylfarnesylgeraniol → CO2 + PPi + 2-Demethylmenaquinol 8  (cytosol)

Tyrosine metabolism
1. 5-carboxymethyl-2-hydroxymuconic-semialdehyde:NAD+ oxidoreductase, EC 1.1.1.312, 1.2.1.45, 1.2.1.60
   H2O + NAD + 5-Carboxymethyl-2-hydroxymuconic semialdehyde → NADH + 2 H+ + 5-Carboxymethyl-2-hydroxymuconate  (cytosol)
   Genes: BJI69_RS00885

Citric Acid Cycle
1. fumarate reductase, EC 1.3.99.1
   Fumarate + Menaquinol 8 ⇌ Succinate + Menaquinone 8  (cytosol)
   Genes: BJI69_RS16820 or (BJI69_RS16815 and BJI69_RS16810) or (BJI69_RS16825 and BJI69_RS16820)
2. fumarate reductase, EC 1.3.99.1
   Fumarate + 2-Demethylmenaquinol 8 ⇌ Succinate + 2-Demethylmenaquinone 8  (cytosol)
   Genes: BJI69_RS16820 or (BJI69_RS16815 and BJI69_RS16810) or (BJI69_RS16825 and BJI69_RS16820)

Dioxin degradation
1. salicylate,NADH:oxygen oxidoreductase (1-hydroxylating, decarboxylating), EC 1.14.13.1
   NADH + O2 + 2 H+ + SALC → H2O + NAD + CO2 + Catechol  (cytosol)
   Genes: BJI69_RS08320 and BJI69_RS21085

Oxidoreduction of electron transfer metabolites
1. NADH dehydrogenase (ubiquinone-8 & 3.5 protons), EC 1.6.5.3
   NADH [cytosol] + 4.5 H+ [cytosol] + Ubiquinone-8 [cytosol] ⇌ NAD [cytosol] + 3.5 H+ [extracellular space] + Ubiquinol-8 [cytosol]
   Genes: BJI69_RS21470 and BJI69_RS21515 and BJI69_RS21520 and BJI69_RS21490 and BJI69_RS21525 and BJI69_RS21475 and BJI69_RS21480 and BJI69_RS21485 and BJI69_RS21465 and BJI69_RS21495 and BJI69_RS21460 and BJI69_RS21500 and BJI69_RS21505 and BJI69_RS21510

rubber biosynthesis
1. Farnesyl diphosphate:Isopentenyl diphosphate farnesyl cistransferase, EC 2.5.1.-
   Isopentenyldiphosphate + Farnesyldiphosphate → PPi + H+ + trans,trans,cis-Geranylgeranyl diphosphate  (cytosol)
   Genes: BJI69_RS02280

Lipid A-core biosynthesis (E. coli K-12)
1. heptosyltransferase I (LPS core synthesis), EC 2.4.-.-
   3 H+ + kdo2-lipid a + ADP-L-glycero-D-manno-heptose → ADP + heptosyl-kdo2-lipidA  (cytosol)
2. heptosyltransferase II (LPS core synthesis), EC 2.-.-.-
   ADP-L-glycero-D-manno-heptose + heptosyl-kdo2-lipidA ⇌ ADP + heptosyl-heptosyl-kdo2-lipidA  (cytosol)
   Genes: BJI69_RS21675

Alanine and Aspartate Metabolism
1. D-Amino acid dehydrogenase, EC 1.4.99.1
   H2O + FAD + H+ + D-Alanine ⇌ NH3 + Pyruvate + FADH2  (cytosol)
   Genes: BJI69_RS00905

heterolactic fermentation
1. rxn11040, EC 1.1.1.343, 1.1.1.44
   NAD + 6-Phospho-D-gluconate ⇌ NADH + CO2 + D-Ribulose5-phosphate  (cytosol)
   Genes: BJI69_RS15840 and BJI69_RS20685

ATP biosynthesis
1. F(1)-ATPase, EC 3.6.3.14, 7.1.2.2
   ADP [cytosol] + Phosphate [cytosol] + 4 H+ [extracellular space] ⇌ H2O [cytosol] + ATP [cytosol] + 3 H+ [cytosol]
   Genes: BJI69_RS05840 and BJI69_RS05845 and BJI69_RS05850 and BJI69_RS05860 and BJI69_RS05855

Carbohydrates and related molecules
1. 6-phospho-beta-glucosidase
   H2O + Salicin-6P → D-glucose-6-phosphate + Saligenin  (cytosol)
   Genes: BJI69_RS19600

D-Alanine metabolism
1. alanine racemase, EC 5.1.1.1
   L-Alanine ⇌ D-Alanine  (cytosol)
   Genes: BJI69_RS00810
2. D-AlanineD-Alanine ligase (ADP-forming), EC 6.3.2.4
   ATP + 2 D-Alanine → ADP + Phosphate + H+ + Ala-Ala  (cytosol)

aerobic respiration I (cytochrome c)
1. dihydronicotinamide adenine dinucleotide-coenzyme Q reductase, EC 1.6.5.2, 1.6.5.3, 1.6.5.9
   NADH + H+ + Ubiquinone-8 → NAD + Ubiquinol-8  (cytosol)
   Genes: BJI69_RS17200
2. fumarate reductase complex (i.e. FRD, involved in anaerobic respiration, repressed in aerobic respiration), EC 1.3.5.1, 1.3.99.1
   Succinate + Ubiquinone-8 ⇌ Fumarate + Ubiquinol-8  (cytosol)
   Genes: BJI69_RS16820 or (BJI69_RS16815 and BJI69_RS16810) or (BJI69_RS16825 and BJI69_RS16820)

ophiobolin F biosynthesis
1. geranylgeranyl-diphosphate:isopentenyl-diphosphate transtransferase, EC 2.5.1.81
   Isopentenyldiphosphate + Geranylgeranyl diphosphate → PPi + H+ + pendp  (cytosol)
   Genes: BJI69_RS03610

enterobacterial common antigen biosynthesis
1. UDP-N-acetyl-D-glucosamine:undecaprenyl-phosphate N-acetyl-D-glucosamine phosphotransferase, EC 2.7.8.33
   UDP-N-acetylglucosamine + Undecaprenylphosphate ⇌ UMP + Undecaprenyl diphospho N-acetyl-glucosamine  (cytosol)
   Genes: BJI69_RS15745

Quinone Biosynthesis
1. PPTT, EC 2.5.1.-, 2.5.1.33
   Isopentenyldiphosphate + pendp → PPi + H+ + all-trans-Hexaprenyl diphosphate  (cytosol)
   Genes: BJI69_RS03610

Selenocompound metabolism
1. ATP:selenide, water phosphotransferase, EC 2.7.9.3
   H2O + ATP + Selenide ⇌ Phosphate + AMP + 2 H+ + Selenophosphate  (cytosol)
   Genes: BJI69_RS17480

pyruvate to cytochrome bo oxidase electron transfer
1. pyruvic (cytochrome b1) dehydrogenase, EC 1.2.2.2, 1.2.5.1
   H2O + Pyruvate + Ubiquinone-8 → CO2 + Acetate + Ubiquinol-8  (cytosol)
   Genes: BJI69_RS14900 and BJI69_RS04310

long-chain fatty acid activation
1. acyl-coenzyme A ligase, EC 6.2.1.3
   ATP + CoA + ocdca → PPi + AMP + H+ + strcoa  (cytosol)
   Genes: BJI69_RS19535 and BJI69_RS14110 and BJI69_RS09065
2. acyl-coenzyme A ligase, EC 6.2.1.3
   ATP + CoA + Myristic acid → PPi + AMP + H+ + Myristoyl-CoA  (cytosol)
   Genes: BJI69_RS19535 and BJI69_RS09065 and BJI69_RS14110

Methionine and cysteine metabolism
1. O-Succinyl-L-homoserine succinate-lyase (adding cysteine), EC 2.5.1.48
   Succinate + H+ + Cystathionine ⇌ L-Cysteine + O-Succinyl-L-homoserine  (cytosol)
   Genes: BJI69_RS02570

L-valine degradation I
1. isobutyryl-CoA dehydrogenase, EC 1.3.8.-
   FADH2 + Methacrylyl-CoA → FAD + H+ + Isobutyryl-CoA  (cytosol)
   Genes: BJI69_RS06275 or BJI69_RS12755

Valine, leucine, and isoleucine metabolism
1. 3-Hydroxy-2-methylpropanoate:NAD+ oxidoreductase, EC 1.1.1.31
   NAD + 3-Hydroxyisobutyrate ⇌ NADH + H+ + 3-Oxo-2-methylpropanoate  (cytosol)
   Genes: BJI69_RS06290 or (BJI69_RS18905 and BJI69_RS16210 and BJI69_RS00615)

Carbon fixation pathways in prokaryotes
1. Succinate:(acceptor) oxidoreductase, EC 1.3.99.1
   Fumarate + FADH2 → FAD + Succinate + H+  (cytosol)
   Genes: BJI69_RS16810 or BJI69_RS16815 or (BJI69_RS16825 and BJI69_RS16820)

superpathway of cytosolic glycolysis (plants), pyruvate dehydrogenase and TCA cycle
1. 2-Oxoglutarate dehydrogenase complex, EC 1.2.1.M9, 1.2.4.2, 1.8.1.4
   NAD + CoA + 2-Oxoglutarate ⇌ NADH + CO2 + Succinyl-CoA  (cytosol)
   Genes: BJI69_RS21280 or BJI69_RS21290 or BJI69_RS21285

trehalose biosynthesis I
1. UDPglucose:D-glucose-6-phosphate 1-alpha-D-glucosyltransferase, EC 2.4.1.15
   UDP-glucose + D-glucose-6-phosphate ⇌ UDP + Trehalose 6-phosphate  (cytosol)
   Genes: BJI69_RS03385

Inositol Metabolism
1. rxn03931, EC 3.7.1.-
   H2O + DKDI → H+ + DKH  (cytosol)
   Genes: BJI69_RS10900

Nucleotide Metabolism
1. adenylate kinase (Inorganic triphosphate)
   AMP + Triphosphate ⇌ ADP + PPi  (cytosol)
   Genes: BJI69_RS10080

superpathway of histidine, purine, and pyrimidine biosynthesis
1. (S)-dihydroorotate:quinone oxidoreductase, EC 1.3.3.1, 1.3.5.2
   S-Dihydroorotate + Ubiquinone-8 → Orotate + Ubiquinol-8  (cytosol)
   Genes: BJI69_RS01275

Respiration
1. Ferredoxin:NADP+ oxidoreductase, EC 1.18.1.2
   NADP + H+ + Reducedferredoxin ⇌ NADPH + Oxidizedferredoxin  (cytosol)
   Genes: BJI69_RS11020

sedoheptulose bisphosphate bypass
1. ATP:Sedoheptulose 7-phosphate 1-phosphotransferase, EC 2.7.1.11
   ATP + Sedoheptulose7-phosphate ⇌ ADP + H+ + Sedoheptulose 1,7-bisphosphate  (cytosol)
   Genes: BJI69_RS10070

superpathway of purine nucleotides de novo biosynthesis II
1. glycinamide ribonucleotide transformylase, EC 2.1.2.-
   ATP + Formate + GAR → ADP + Phosphate + H+ + N-Formyl-GAR  (cytosol)
   Genes: BJI69_RS12805

pentose phosphate pathway (oxidative branch) I
1. D-glucose-6-phosphate:NADP+ 1-oxidoreductase, EC 1.1.1.363, 1.1.1.49
   NADP + D-glucose-6-phosphate ⇌ NADPH + H+ + 6-phospho-D-glucono-1-5-lactone  (cytosol)
   Genes: BJI69_RS18710 and BJI69_RS11815 and BJI69_RS07850

beta-alanine biosynthesis II
1. Propanoate:CoA ligase (AMP-forming), EC 6.2.1.1, 6.2.1.17
   ATP + CoA + Propionate ⇌ PPi + AMP + H+ + Propionyl-CoA  (cytosol)
   Genes: BJI69_RS12360

Fatty acid activation
1. fatty-acid--CoA ligase (octadecenoate)
   ATP + CoA + octadecenoate → PPi + AMP + Octadecenoyl-CoA  (cytosol)
   Genes: BJI69_RS19535 and BJI69_RS14110 and BJI69_RS09065

Benzoate degradation
1. 4-oxalocrotonate tautomerase, EC 5.3.2.-, 5.3.2.6
   2-Hydroxymuconate → 4-Oxalocrotonate  (cytosol)
   Genes: BJI69_RS15430

L-lysine biosynthesis I
1. L-Aspartate-4-semialdehyde hydro-lyase (adding pyruvate and cyclizing), EC 4.2.1.52
   Pyruvate + L-Aspartate4-semialdehyde → 2 H2O + H+ + Dihydrodipicolinate  (cytosol)

Toluene degradation
1. 4-Hydroxybenzaldehyde:NADP+ oxidoreductase, EC 1.2.1.7
   H2O + NADP + p-Hydroxybenzaldehyde → NADPH + 2 H+ + 4-Hydroxybenzoate  (cytosol)

Threonine and Lysine Metabolism
1. diaminopimelate dehydrogenase
   NADPH + NH3 + 2 H+ + tetrahydrodipicolinate → NADP + meso-2,6-Diaminopimelate  (cytosol)

Lipids
1. b-ketoacyl synthetase (n-C14:0)
   12 NADPH + Acetyl-CoA + 17 H+ + 6 Malonyl-CoA → 5 H2O + 12 NADP + 7 CoA + 6 CO2 + Myristic acid  (cytosol)

Transport, extracellular
1. calcium transport in/out via proton antiporter, EC 2.A.19.-.-
   Ca2+ [extracellular space] + H+ [cytosol] → Ca2+ [cytosol] + H+ [extracellular space]

Fatty acid synthesis
1. Fatty acid biosynthesis (n-C18:0)
   16 NADPH + 15 H+ + Acetoacetyl-ACP + 7 Malonyl-acyl-carrierprotein- → 8 H2O + 16 NADP + 7 CO2 + 7 ACP + Octadecanoyl-ACP  (cytosol)